One subsystem of Path2Models BMID000000141955, a genome-scale metabolic model of Helicobacter hepaticus (strain ATCC 51449 / 3B1): 26 reactions and 50 genes.
The model assigns no subsystems; reactions are grouped by the KEGG pathway of their KEGG reaction, so a group may be only a fragment of its pathway. Arrows are two-way because the pipeline did not curate directions.

1. selenophosphate:L-seryl-tRNASec selenium transferase, EC 2.9.1.1
   H(+) + phosphate + L-selenocysteinyl-tRNA(Sec) ⇌ selenophosphate + L-seryl-tRNA(Sec)  (intracellular)
   Genes: HH0740 or MetaCyc_GHUA_761_MONOMER
   KEGG R08219

2. L-serine:tRNASec ligase (AMP-forming), EC 6.1.1.11
   H(+) + ATP + L-serine + tRNA(Sec) ⇌ diphosphate(3-) + AMP + L-seryl-tRNA(Sec)  (intracellular)
   Genes: HH1490 or MetaCyc_GHUA_1529_MONOMER
   KEGG R08218

3. L-glutamate:tRNA(Glu) ligase (AMP-forming), EC 6.1.1.17, 6.1.1.24
   ATP + L-glutamate + tRNA(Glu) ⇌ diphosphate(3-) + AMP + L-glutamyl-tRNA(Glu)  (intracellular)
   Genes: HH0582 or HH0926 or MetaCyc_GHUA_600_MONOMER or MetaCyc_GHUA_954_MONOMER
   KEGG R05578

4. Glu-tRNA(Gln):L-glutamine amido-ligase(ADP-forming), EC 6.3.5.7
   H2O + ATP + L-glutamine zwitterion + L-glutamyl-tRNA(Glu) ⇌ 2 H(+) + ADP + L-glutamate + Gln-tRNA(Gln) + phosphate  (intracellular)
   Genes: HH0701 or HH0796 or HH1248 or MetaCyc_GHUA_819_MONOMER or MetaCyc_GHUA_1284_MONOMER
   KEGG R03905

5. L-Glutamine:tRNA(Gln) ligase (AMP-forming), EC 6.1.1.18
   H(+) + diphosphate(3-) + AMP + Gln-tRNA(Gln) ⇌ ATP + L-glutamine zwitterion + tRNA(Gln)  (intracellular)
   KEGG R03652

6. Asp-tRNA(Asn):L-glutamine amido-ligase (ADP-forming), EC 6.3.5.6
   H2O + ATP + L-glutamine zwitterion + L-aspartyl-tRNA(Asn) ⇌ 2 H(+) + ADP + L-glutamate + Asn-tRNA(Asn) + phosphate  (intracellular)
   Genes: HH0701 or HH0796 or HH1248
   KEGG R04212

7. L-Asparagine:tRNA(Asn) ligase (AMP-forming), EC 6.1.1.22
   H(+) + diphosphate(3-) + AMP + Asn-tRNA(Asn) ⇌ L-asparagine zwitterion + ATP + tRNA(Asn)  (intracellular)
   KEGG R03648

8. L-Glutamate:tRNA(Gln) ligase (AMP-forming), EC 6.1.1.24
   H(+) + ATP + tRNA(Gln) + L-glutamate ⇌ diphosphate(3-) + AMP + L-glutamyl-tRNA(Glu)  (intracellular)
   Genes: MetaCyc_GHUA_954_MONOMER
   KEGG R03651

9. L-Isoleucine:tRNA(Ile) ligase (AMP-forming), EC 6.1.1.5
   H(+) + diphosphate(3-) + AMP + L-isoleucyl-tRNA(Ile) ⇌ L-isoleucine zwitterion + ATP + tRNA(Ile)  (intracellular)
   Genes: HH1190 or MetaCyc_GHUA_1226_MONOMER
   KEGG R03656

10. L-Histidine:tRNA(His) ligase (AMP-forming), EC 6.1.1.21
   H(+) + diphosphate(3-) + AMP + L-histidyl-tRNA(His) ⇌ L-histidine zwitterion + ATP + tRNA(His)  (intracellular)
   Genes: HH1809 or MetaCyc_GHUA_1850_MONOMER
   KEGG R03655

11. L-Phenylalanine:tRNA(Ala) ligase (AMP-forming), EC 6.1.1.20
   H(+) + diphosphate(3-) + AMP + L-phenylalanyl-tRNA(Phe) ⇌ ATP + tRNA(Phe) + L-phenylalanine  (intracellular)
   Genes: HH0027 or HH0028 or MetaCyc_GHUA_27_MONOMER or MetaCyc_GHUA_28_MONOMER
   KEGG R03660

12. L-Arginine:tRNA(Arg) ligase (AMP-forming), EC 6.1.1.19
   2 H(+) + diphosphate(3-) + AMP + Arg-tRNA(Arg) ⇌ ATP + L-argininium(1+) + tRNA(Arg)  (intracellular)
   Genes: HH0709 or MetaCyc_GHUA_730_MONOMER
   KEGG R03646

13. L-Cysteine:tRNA(Cys) ligase (AMP-forming), EC 6.1.1.16
   H(+) + ATP + L-cysteine zwitterion + tRNA(Cys) ⇌ diphosphate(3-) + AMP + L-cysteinyl-tRNA(Cys)  (intracellular)
   Genes: HH0517 or MetaCyc_GHUA_535_MONOMER
   KEGG R03650

14. glycine:tRNA(Gly) ligase (AMP-forming), EC 6.1.1.14
   H(+) + diphosphate(3-) + AMP + glycyl-tRNA(Gly) ⇌ glycine + ATP + tRNA(Gly)  (intracellular)
   Genes: HH0531 or HH1067 or MetaCyc_GHUA_549_MONOMER or MetaCyc_GHUA_1102_MONOMER
   KEGG R03654

15. L-Aspartate:tRNA(Asp) ligase (AMP-forming), EC 6.1.1.12, 6.1.1.23
   ATP + L-aspartate(1-) + tRNA(Asp) ⇌ diphosphate(3-) + AMP + L-aspartyl-tRNA(Asn)  (intracellular)
   Genes: HH1801 or MetaCyc_GHUA_1842_MONOMER
   KEGG R05577

16. L-Serine:tRNA(Ser) ligase (AMP-forming), EC 6.1.1.11
   H(+) + diphosphate(3-) + AMP + L-seryl-tRNA(Ser) ⇌ ATP + L-serine + tRNA(Ser)  (intracellular)
   Genes: HH1490 or MetaCyc_GHUA_1529_MONOMER
   KEGG R03662

17. L-Methionine:tRNAMet ligase (AMP-forming), EC 6.1.1.10
   H(+) + diphosphate(3-) + AMP + Met-tRNA(Met) ⇌ ATP + L-methionine zwitterion + tRNA(Met)  (intracellular)
   Genes: HH1342 or MetaCyc_GHUA_1379_MONOMER
   KEGG R03659

18. L-Valine:tRNAVal ligase (AMP-forming), EC 6.1.1.9
   H(+) + diphosphate(3-) + AMP + L-valyl-tRNA(Val) ⇌ L-valine zwitterion + ATP + tRNA(Val)  (intracellular)
   Genes: HH0933 or MetaCyc_GHUA_962_MONOMER
   KEGG R03665

19. L-Alanine:tRNA(Ala) ligase (AMP-forming), EC 6.1.1.7
   H(+) + diphosphate(3-) + AMP + Ala-tRNA(Ala) ⇌ ATP + L-alanine zwitterion + tRNA(Ala)  (intracellular)
   Genes: HH0859 or MetaCyc_GHUA_882_MONOMER
   KEGG R03038

20. L-Lysine:tRNALys ligase (AMP-forming), EC 6.1.1.6
   H(+) + ATP + L-lysinium(1+) + MNXM95609 ⇌ diphosphate(3-) + AMP + L-lysyl-tRNA(Lys)  (intracellular)
   Genes: HH1666 or MetaCyc_GHUA_1706_MONOMER
   KEGG R03658

21. L-Leucine:tRNA(Leu) ligase (AMP-forming), EC 6.1.1.4
   H(+) + diphosphate(3-) + AMP + Leu-tRNA(Leu) ⇌ L-leucine zwitterion + ATP + tRNA(Leu)  (intracellular)
   Genes: HH0465 or MetaCyc_GHUA_482_MONOMER
   KEGG R03657

22. L-Threonine:tRNA(Thr) ligase (AMP-forming), EC 6.1.1.3
   H(+) + diphosphate(3-) + AMP + L-threonyl-tRNA(Thr) ⇌ L-threonine zwitterion + ATP + tRNA(Thr)  (intracellular)
   Genes: HH0442 or MetaCyc_GHUA_458_MONOMER
   KEGG R03663

23. L-Tryptophan -tRNA(Trp) ligase (AMP-forming), EC 6.1.1.2
   H(+) + diphosphate(3-) + AMP + L-tryptophyl-tRNA(Trp) ⇌ ATP + tRNA(Trp) + L-tryptophan zwitterion  (intracellular)
   Genes: HH0558 or MetaCyc_GHUA_576_MONOMER
   KEGG R03664

24. L-Tyrosine:tRNA(Tyr) ligase (AMP-forming), EC 6.1.1.1
   H(+) + diphosphate(3-) + AMP + L-tyrosyl-tRNA(Tyr) ⇌ ATP + L-tyrosine zwitterion + tRNA(Tyr)  (intracellular)
   Genes: HH0830 or MetaCyc_GHUA_853_MONOMER
   KEGG R02918

25. L-proline:tRNA(Pro) ligase (AMP-forming), EC 6.1.1.15
   H(+) + diphosphate(3-) + AMP + L-prolyl-tRNA(Pro) ⇌ L-proline + ATP + tRNA(Pro)  (intracellular)
   Genes: HH1726 or MetaCyc_GHUA_1766_MONOMER
   KEGG R03661

26. 10-Formyltetrahydrofolate:L-methionyl-tRNA N-formyltransferase, EC 2.1.2.9
   (6S)-5,6,7,8-tetrahydrofolate + N-formylmethionyl-tRNA(fMet) ⇌ 10-formyltetrahydrofolate(2-) + Met-tRNA(Met)  (intracellular)
   Genes: HH0420
   KEGG R03940

Subsystem: Aminoacyl-tRNA biosynthesis